Fluorobenzoate degradation in Burkholderia cepacia (strain J2315 / LMG 16656)
Subsystem of Path2Models BMID000000141094, a genome-scale metabolic model of Burkholderia cepacia (strain J2315 / LMG 16656). It holds 10 reactions and 13 genes.
The model assigns no subsystems; reactions are grouped by the KEGG pathway of their KEGG reaction, so a group may be only a fragment of its pathway. Arrows are two-way because the pipeline did not curate directions.

reaction | equation | compartment | EC | gene rule | PMID
MNXR60664_i: 5-fluoromuconolactone lactonohydrolase | H2O + 5-Fluoromuconolactone <=> 2 H(+) + maleylacetate + fluoride | intracellular | 3.1.1.45 | BCAL0149 or BCAL1770 or BCAM0906 or BCAM2127 or BCAS0317 or BCAS0763 | -
MNXR60665_i: 4-fluoromuconolactone lactonohydrolase | H2O + 4-Fluoromuconolactone <=> 2 H(+) + maleylacetate + fluoride | intracellular | 3.1.1.45 | BCAL0149 or BCAL1770 or BCAM0906 or BCAM2127 or BCAS0317 or BCAS0763 | -
MNXR17853_i: 3-fluorocatechol:oxygen 1,2-oxidoreductase | 2 H(+) + 2-fluoromuconate <=> dioxygen + 3-fluorocatechol | intracellular | 1.13.11.1 | BCAM0804 or BCAS0497 | -
MNXR44379_i: 3-fluorobenzoate,NADH:oxygen oxidoreductase (1,2-hydroxylating) | H(+) + NADH(2-) + dioxygen + 3-fluorobenzoate <=> NAD(+) + 5-Fluorocyclohexadiene-cis,cis-1,2-diol-1-carboxylate | intracellular | 1.14.12.10 | BCAS0494 or BCAS0495 or BCAS0496 | -
MNXR44380_i: 4-fluorobenzoate,NADH:oxygen oxidoreductase (1,2-hydroxylating) | H(+) + NADH(2-) + dioxygen + 4-fluorobenzoate <=> NAD(+) + 4-Fluorocyclohexadiene-cis,cis-1,2-diol-1-carboxylate | intracellular | 1.14.12.10 | BCAS0494 or BCAS0495 or BCAS0496 | -
MNXR44376_i: 2-fluorobenzoate,NADH:oxygen oxidoreductase (1,2-hydroxylating) | H(+) + NADH(2-) + dioxygen + 2-fluorobenzoate <=> NAD(+) + 2-Fluorocyclohexadiene-cis,cis-1,2-diol-1-carboxylate | intracellular | 1.14.12.10 | BCAS0494 or BCAS0495 or BCAS0496 | -
MNXR44377_i: 2-fluorobenzoate,NADH:oxygen oxidoreductase (1,2-hydroxylating) | H(+) + NADH(2-) + dioxygen + 2-fluorobenzoate <=> NAD(+) + 6-Fluorocyclohexadiene-cis,cis-1,2-diol-1-carboxylate | intracellular | 1.14.12.10 | BCAS0494 or BCAS0495 or BCAS0496 | -
MNXR44378_i: 3-fluorobenzoate,NADH:oxygen oxidoreductase (1,2-hydroxylating) | H(+) + NADH(2-) + dioxygen + 3-fluorobenzoate <=> NAD(+) + 3-Fluorocyclohexadiene-cis,cis-1,2-diol-1-carboxylate | intracellular | 1.14.12.10 | BCAS0494 or BCAS0495 or BCAS0496 | -
MNXR44384_i: 4-fluorocatechol:oxygen 1,2-oxidoreductase | 2 H(+) + 3-Fluoro-cis,cis-muconate <=> dioxygen + 4-Fluorocatechol | intracellular | 1.13.11.1 | BCAM0804 or BCAS0497 | -
MNXR44385_i: 4-fluoromuconolactone lyase (decyclizing) | H(+) + 3-Fluoro-cis,cis-muconate <=> 4-Fluoromuconolactone | intracellular | 5.5.1.1 | BCAM0805 or BCAS0498 | -